Isoquinoline alkaloid biosynthesis in Helicobacter pylori (strain 908)
Subsystem of Path2Models BMID000000142640, a genome-scale metabolic model of Helicobacter pylori (strain 908). It holds 2 reactions and 1 gene.
The model assigns no subsystems; reactions are grouped by the KEGG pathway of their KEGG reaction, so a group may be only a fragment of its pathway. Arrows are two-way because the pipeline did not curate directions.

1. L-tyrosine:2-oxoglutarate aminotransferase, EC 2.6.1.1, 2.6.1.5, 2.6.1.57, 2.6.1.9
   2-oxoglutarate + L-tyrosine zwitterion ⇌ 3-(4-hydroxyphenyl)pyruvate + L-glutamate  (intracellular)
   Genes: hp908_0683

2. L-Tyrosine:oxygen oxidoreductase (deaminating), EC 1.4.3.2
   H(+) + H2O + dioxygen + L-tyrosine zwitterion ⇌ H(+) + NH4(+) + 3-(4-hydroxyphenyl)pyruvate + hydrogen peroxide  (intracellular)
   Genes: hp908_0683